A KEGG organism pathway
Organism: Naegleria gruberi (Eukaryotes > Protists > Heterolobosea > Tetramitia)
The steps and any description are KEGG's general ones. This genome's genes are matched to them by orthology.

[Reactions]
6-Hydroxyhexanoic acid => Adipate semialdehyde. 6-Hydroxyhexanoic acid + NADP+ <=> Adipate semialdehyde + NADPH + H+ (R05231, EC 1.1.1.2). Catalysed by alcohol dehydrogenase (NADP+): NAEGRDRAFT_60591.
1-Hydroxymethylnaphthalene => 1-Naphthaldehyde. 1-Hydroxymethylnaphthalene + NAD+ <=> 1-Naphthaldehyde + NADH + H+ (R06917, EC 1.1.1.1). Catalysed by S-(hydroxymethyl)glutathione dehydrogenase / alcohol dehydrogenase: NAEGRDRAFT_55836; alcohol dehydrogenase: NAEGRDRAFT_56035.
(2-Naphthyl)methanol => 2-Naphthaldehyde. (2-Naphthyl)methanol + NAD+ <=> 2-Naphthaldehyde + NADH + H+ (R06927, EC 1.1.1.1). Catalysed by S-(hydroxymethyl)glutathione dehydrogenase / alcohol dehydrogenase: NAEGRDRAFT_55836; alcohol dehydrogenase: NAEGRDRAFT_56035.

This pathway is Degradation of aromatic compounds - Naegleria gruberi.
KEGG pathway ngr01220
Class: Pathway map
